Indole alkaloid biosynthesis in Maricaulis maris (strain MCS10)
Subsystem of Path2Models BMID000000141864, a genome-scale metabolic model of Maricaulis maris (strain MCS10). It holds 1 reaction and 2 genes.
The model assigns no subsystems; reactions are grouped by the KEGG pathway of their KEGG reaction, so a group may be only a fragment of its pathway. Arrows are two-way because the pipeline did not curate directions.

reaction | equation | compartment | EC | gene rule | PMID
L-Tryptophan decarboxy-lyase | H(+) + L-tryptophan zwitterion <-> CO(2) + tryptaminium | intracellular | 4.1.1.28 | Mmar10_1409 or MetaCyc_GHNB_1436_MONOMER | -